Cardiolipin Biosynthesis CL(14:0/i-16:0/21:0/25:0) (SMP0203660)

Organism: Homo sapiens
Category: Metabolite Pathway / Metabolic

Description
Cardiolipin (CL) is an important component of the inner mitochondrial membrane where it constitutes about 20% of the total lipid composition. It is essential for the optimal function of numerous enzymes that are involved in mitochondrial energy metabolism (Wikipedia). Cardiolipin biosynthesis occurs mainly in the mitochondria, but there also exists an alternative synthesis route for CDP-diacylglycerol that takes place in the endoplasmic reticulum. This second route may supplement this pathway. All membrane-localized enzymes are coloured dark green in the image. First, dihydroxyacetone phosphate (or glycerone phosphate) from glycolysis is used by the cytosolic enzyme glycerol-3-phosphate dehydrogenase [NAD(+)] to synthesize sn-glycerol 3-phosphate. Second, the mitochondrial outer membrane enzyme glycerol-3-phosphate acyltransferase esterifies an acyl-group to the sn-1 position of sn-glycerol 3-phosphate to form 1-acyl-sn-glycerol 3-phosphate (lysophosphatidic acid or LPA). Third, the enzyme 1-acyl-sn-glycerol-3-phosphate acyltransferase converts LPA into phosphatidic acid (PA or 1,2-diacyl-sn-glycerol 3-phosphate) by esterifying an acyl-group to the sn-2 position of the glycerol backbone. PA is then transferred to the inner mitochondrial membrane to continue cardiolipin synthesis. Fourth, magnesium-dependent phosphatidate cytidylyltransferase catalyzes the conversion of PA into CDP-diacylglycerol. Fifth, CDP-diacylglycerol--glycerol-3-phosphate 3-phosphatidyltransferase synthesizes phosphatidylglycerophosphate (PGP). Sixth, phosphatidylglycerophosphatase and protein-tyrosine phosphatase dephosphorylates PGP to form phosphatidylglycerol (PG). Last, cardiolipin synthase catalyzes the synthesis of cardiolipin by transferring a phosphatidyl group from a second CDP-diacylglycerol to PG. It requires a divalent metal cation cofactor.

References
PMID 16678169, PMID 21173190, PMID 22409430, PMID 16460752, PMID 24549054, PMID 7772607, PMID 14702039, PMID 17974005